A KEGG organism pathway
Organism: Pseudomonas solani Sm006 (Prokaryotes > Bacteria > other Gammaproteobacteria > Pseudomonas) (part 1 of 10)
The steps and any description are KEGG's general ones. This genome's genes are matched to them by orthology.

Reaction sequence 1:
1. Acetyl-[acyl-carrier protein] + Malonyl-[acyl-carrier protein] <=> Acetoacetyl-[acp]. Acetyl-[acyl-carrier protein] + Malonyl-[acyl-carrier protein] <=> Acetoacetyl-[acp] + CO2 + Acyl-carrier protein (R04355, EC 2.3.1.179, 2.3.1.41). Catalysed by 3-oxoacyl-[acyl-carrier-protein] synthase I: PSm6_15590, PSm6_52950, fabB (PSm6_60140); 3-oxoacyl-[acyl-carrier-protein] synthase II: PSm6_15620, PSm6_39380, fabF2 (PSm6_43340).
2. Acetoacetyl-[acp] <=> (3R)-3-Hydroxybutanoyl-[acyl-carrier protein]. (3R)-3-Hydroxybutanoyl-[acyl-carrier protein] + NADP+ <=> Acetoacetyl-[acp] + NADPH + H+ (R04533, EC 1.1.1.100). Catalysed by 3-oxoacyl-[acyl-carrier protein] reductase: PSm6_13330, fabG_1 (PSm6_15610), PSm6_18620, speA_2 (PSm6_33020), fabG_2 (PSm6_39360), PSm6_46700, PSm6_49330, PSm6_54200, PSm6_59090.
3. (3R)-3-Hydroxybutanoyl-[acyl-carrier protein] <=> But-2-enoyl-[acyl-carrier protein]. (3R)-3-Hydroxybutanoyl-[acyl-carrier protein] <=> But-2-enoyl-[acyl-carrier protein] + H2O (R04428, EC 4.2.1.59). Catalysed by 3-hydroxyacyl-[acyl-carrier protein] dehydratase / trans-2-decenoyl-[acyl-carrier protein] isomerase: fabA (PSm6_60130); 3-hydroxyacyl-[acyl-carrier-protein] dehydratase: fabZ (PSm6_07360).
4. But-2-enoyl-[acyl-carrier protein] <=> Butyryl-[acp]. Butyryl-[acp] + NAD+ <=> But-2-enoyl-[acyl-carrier protein] + NADH + H+ (R04429, EC 1.3.1.9). Catalysed by enoyl-[acyl-carrier protein] reductase I: PSm6_01650. Alternatively: Butyryl-[acp] + NADP+ <=> But-2-enoyl-[acyl-carrier protein] + NADPH + H+ (R04430, EC 1.3.1.10). Catalysed by enoyl-[acyl-carrier protein] reductase I: PSm6_01650.
5. Butyryl-[acp] + Malonyl-[acyl-carrier protein] <=> 3-Oxohexanoyl-[acp]. Butyryl-[acp] + Malonyl-[acyl-carrier protein] <=> 3-Oxohexanoyl-[acp] + CO2 + Acyl-carrier protein (R04952, EC 2.3.1.179, 2.3.1.41). Catalysed by 3-oxoacyl-[acyl-carrier-protein] synthase I: PSm6_15590, PSm6_52950, fabB; 3-oxoacyl-[acyl-carrier-protein] synthase II: PSm6_15620, PSm6_39380, fabF2.
6. 3-Oxohexanoyl-[acp] <=> (3R)-3-Hydroxyhexanoyl-[acyl-carrier protein]. (3R)-3-Hydroxyhexanoyl-[acyl-carrier protein] + NADP+ <=> 3-Oxohexanoyl-[acp] + NADPH + H+ (R04953, EC 1.1.1.100). Catalysed by 3-oxoacyl-[acyl-carrier protein] reductase: PSm6_13330, fabG_1, PSm6_18620, speA_2, fabG_2, PSm6_46700, PSm6_49330, PSm6_54200, PSm6_59090.
7. (3R)-3-Hydroxyhexanoyl-[acyl-carrier protein] <=> trans-Hex-2-enoyl-[acp]. (3R)-3-Hydroxyhexanoyl-[acyl-carrier protein] <=> trans-Hex-2-enoyl-[acp] + H2O (R04954, EC 4.2.1.59). Catalysed by 3-hydroxyacyl-[acyl-carrier protein] dehydratase / trans-2-decenoyl-[acyl-carrier protein] isomerase: fabA; 3-hydroxyacyl-[acyl-carrier-protein] dehydratase: fabZ.
8. trans-Hex-2-enoyl-[acp] <=> Hexanoyl-[acp]. Hexanoyl-[acp] + NAD+ <=> trans-Hex-2-enoyl-[acp] + NADH + H+ (R04955, EC 1.3.1.9). Catalysed by enoyl-[acyl-carrier protein] reductase I: PSm6_01650. Alternatively: Hexanoyl-[acp] + NADP+ <=> trans-Hex-2-enoyl-[acp] + NADPH + H+ (R04956, EC 1.3.1.10). Catalysed by enoyl-[acyl-carrier protein] reductase I: PSm6_01650.
9. Hexanoyl-[acp] + Malonyl-[acyl-carrier protein] <=> 3-Oxooctanoyl-[acp]. Hexanoyl-[acp] + Malonyl-[acyl-carrier protein] <=> 3-Oxooctanoyl-[acp] + CO2 + Acyl-carrier protein (R04957, EC 2.3.1.179, 2.3.1.41). Catalysed by 3-oxoacyl-[acyl-carrier-protein] synthase I: PSm6_15590, PSm6_52950, fabB; 3-oxoacyl-[acyl-carrier-protein] synthase II: PSm6_15620, PSm6_39380, fabF2.
10. 3-Oxooctanoyl-[acp] <=> (3R)-3-Hydroxyoctanoyl-[acyl-carrier protein]. (3R)-3-Hydroxyoctanoyl-[acyl-carrier protein] + NADP+ <=> 3-Oxooctanoyl-[acp] + NADPH + H+ (R04536, EC 1.1.1.100). Catalysed by 3-oxoacyl-[acyl-carrier protein] reductase: PSm6_13330, fabG_1, PSm6_18620, speA_2, fabG_2, PSm6_46700, PSm6_49330, PSm6_54200, PSm6_59090.
11. (3R)-3-Hydroxyoctanoyl-[acyl-carrier protein] <=> trans-Oct-2-enoyl-[acp]. (3R)-3-Hydroxyoctanoyl-[acyl-carrier protein] <=> trans-Oct-2-enoyl-[acp] + H2O (R04537, EC 4.2.1.59). Catalysed by 3-hydroxyacyl-[acyl-carrier protein] dehydratase / trans-2-decenoyl-[acyl-carrier protein] isomerase: fabA; 3-hydroxyacyl-[acyl-carrier-protein] dehydratase: fabZ.
12. trans-Oct-2-enoyl-[acp] <=> Octanoyl-[acp]. Octanoyl-[acp] + NAD+ <=> trans-Oct-2-enoyl-[acp] + NADH + H+ (R04958, EC 1.3.1.9). Catalysed by enoyl-[acyl-carrier protein] reductase I: PSm6_01650. Alternatively: Octanoyl-[acp] + NADP+ <=> trans-Oct-2-enoyl-[acp] + NADPH + H+ (R04959, EC 1.3.1.10). Catalysed by enoyl-[acyl-carrier protein] reductase I: PSm6_01650.
13. Octanoyl-[acp] + Malonyl-[acyl-carrier protein] <=> 3-Oxodecanoyl-[acp]. Octanoyl-[acp] + Malonyl-[acyl-carrier protein] <=> 3-Oxodecanoyl-[acp] + CO2 + Acyl-carrier protein (R04960, EC 2.3.1.179, 2.3.1.41). Catalysed by 3-oxoacyl-[acyl-carrier-protein] synthase I: PSm6_15590, PSm6_52950, fabB; 3-oxoacyl-[acyl-carrier-protein] synthase II: PSm6_15620, PSm6_39380, fabF2.
14. 3-Oxodecanoyl-[acp] <=> (3R)-3-Hydroxydecanoyl-[acyl-carrier protein]. (3R)-3-Hydroxydecanoyl-[acyl-carrier protein] + NADP+ <=> 3-Oxodecanoyl-[acp] + NADPH (R04534, EC 1.1.1.100). Catalysed by 3-oxoacyl-[acyl-carrier protein] reductase: PSm6_13330, fabG_1, PSm6_18620, speA_2, fabG_2, PSm6_46700, PSm6_49330, PSm6_54200, PSm6_59090.
15. (3R)-3-Hydroxydecanoyl-[acyl-carrier protein] <=> trans-Dec-2-enoyl-[acp]. (3R)-3-Hydroxydecanoyl-[acyl-carrier protein] <=> trans-Dec-2-enoyl-[acp] + H2O (R04535, EC 4.2.1.59). Catalysed by 3-hydroxyacyl-[acyl-carrier protein] dehydratase / trans-2-decenoyl-[acyl-carrier protein] isomerase: fabA; 3-hydroxyacyl-[acyl-carrier-protein] dehydratase: fabZ.
16. trans-Dec-2-enoyl-[acp] <=> Decanoyl-[acp]. Decanoyl-[acp] + NAD+ <=> trans-Dec-2-enoyl-[acp] + NADH + H+ (R04961, EC 1.3.1.9). Catalysed by enoyl-[acyl-carrier protein] reductase I: PSm6_01650. Alternatively: Decanoyl-[acp] + NADP+ <=> trans-Dec-2-enoyl-[acp] + NADPH + H+ (R04962, EC 1.3.1.10). Catalysed by enoyl-[acyl-carrier protein] reductase I: PSm6_01650.
17. Decanoyl-[acp] + Malonyl-[acyl-carrier protein] <=> 3-Oxododecanoyl-[acp]. Decanoyl-[acp] + Malonyl-[acyl-carrier protein] <=> 3-Oxododecanoyl-[acp] + CO2 + Acyl-carrier protein (R04963, EC 2.3.1.179, 2.3.1.41). Catalysed by 3-oxoacyl-[acyl-carrier-protein] synthase I: PSm6_15590, PSm6_52950, fabB; 3-oxoacyl-[acyl-carrier-protein] synthase II: PSm6_15620, PSm6_39380, fabF2.
18. 3-Oxododecanoyl-[acp] <=> (3R)-3-Hydroxydodecanoyl-[acyl-carrier protein]. (3R)-3-Hydroxydodecanoyl-[acyl-carrier protein] + NADP+ <=> 3-Oxododecanoyl-[acp] + NADPH + H+ (R04964, EC 1.1.1.100). Catalysed by 3-oxoacyl-[acyl-carrier protein] reductase: PSm6_13330, fabG_1, PSm6_18620, speA_2, fabG_2, PSm6_46700, PSm6_49330, PSm6_54200, PSm6_59090.
19. (3R)-3-Hydroxydodecanoyl-[acyl-carrier protein] <=> trans-Dodec-2-enoyl-[acp]. (3R)-3-Hydroxydodecanoyl-[acyl-carrier protein] <=> trans-Dodec-2-enoyl-[acp] + H2O (R04965, EC 4.2.1.59). Catalysed by 3-hydroxyacyl-[acyl-carrier protein] dehydratase / trans-2-decenoyl-[acyl-carrier protein] isomerase: fabA; 3-hydroxyacyl-[acyl-carrier-protein] dehydratase: fabZ.
20. trans-Dodec-2-enoyl-[acp] <=> Dodecanoyl-[acyl-carrier protein]. Dodecanoyl-[acyl-carrier protein] + NAD+ <=> trans-Dodec-2-enoyl-[acp] + NADH + H+ (R04724, EC 1.3.1.9). Catalysed by enoyl-[acyl-carrier protein] reductase I: PSm6_01650. Alternatively: Dodecanoyl-[acyl-carrier protein] + NADP+ <=> trans-Dodec-2-enoyl-[acp] + NADPH + H+ (R04725, EC 1.3.1.10). Catalysed by enoyl-[acyl-carrier protein] reductase I: PSm6_01650.
21. Dodecanoyl-[acyl-carrier protein] + Malonyl-[acyl-carrier protein] <=> 3-Oxotetradecanoyl-[acp]. Dodecanoyl-[acyl-carrier protein] + Malonyl-[acyl-carrier protein] <=> 3-Oxotetradecanoyl-[acp] + CO2 + Acyl-carrier protein (R04726, EC 2.3.1.179, 2.3.1.41). Catalysed by 3-oxoacyl-[acyl-carrier-protein] synthase I: PSm6_15590, PSm6_52950, fabB; 3-oxoacyl-[acyl-carrier-protein] synthase II: PSm6_15620, PSm6_39380, fabF2.
22. 3-Oxotetradecanoyl-[acp] <=> (3R)-3-Hydroxytetradecanoyl-[acyl-carrier protein]. (3R)-3-Hydroxytetradecanoyl-[acyl-carrier protein] + NADP+ <=> 3-Oxotetradecanoyl-[acp] + NADPH + H+ (R04566, EC 1.1.1.100). Catalysed by 3-oxoacyl-[acyl-carrier protein] reductase: PSm6_13330, fabG_1, PSm6_18620, speA_2, fabG_2, PSm6_46700, PSm6_49330, PSm6_54200, PSm6_59090.
23. (3R)-3-Hydroxytetradecanoyl-[acyl-carrier protein] <=> trans-Tetradec-2-enoyl-[acp]. (3R)-3-Hydroxytetradecanoyl-[acyl-carrier protein] <=> trans-Tetradec-2-enoyl-[acp] + H2O (R04568, EC 4.2.1.59). Catalysed by 3-hydroxyacyl-[acyl-carrier protein] dehydratase / trans-2-decenoyl-[acyl-carrier protein] isomerase: fabA; 3-hydroxyacyl-[acyl-carrier-protein] dehydratase: fabZ.
24. trans-Tetradec-2-enoyl-[acp] <=> Tetradecanoyl-[acp]. Tetradecanoyl-[acp] + NAD+ <=> trans-Tetradec-2-enoyl-[acp] + NADH + H+ (R04966, EC 1.3.1.9). Catalysed by enoyl-[acyl-carrier protein] reductase I: PSm6_01650. Alternatively: Tetradecanoyl-[acp] + NADP+ <=> trans-Tetradec-2-enoyl-[acp] + NADPH + H+ (R04967, EC 1.3.1.10). Catalysed by enoyl-[acyl-carrier protein] reductase I: PSm6_01650.
25. Tetradecanoyl-[acp] + Malonyl-[acyl-carrier protein] <=> 3-Oxohexadecanoyl-[acp]. Tetradecanoyl-[acp] + Malonyl-[acyl-carrier protein] <=> 3-Oxohexadecanoyl-[acp] + CO2 + Acyl-carrier protein (R04968, EC 2.3.1.179, 2.3.1.41). Catalysed by 3-oxoacyl-[acyl-carrier-protein] synthase I: PSm6_15590, PSm6_52950, fabB; 3-oxoacyl-[acyl-carrier-protein] synthase II: PSm6_15620, PSm6_39380, fabF2.
26. 3-Oxohexadecanoyl-[acp] <=> (3R)-3-Hydroxypalmitoyl-[acyl-carrier protein]. (3R)-3-Hydroxypalmitoyl-[acyl-carrier protein] + NADP+ <=> 3-Oxohexadecanoyl-[acp] + NADPH + H+ (R04543, EC 1.1.1.100). Catalysed by 3-oxoacyl-[acyl-carrier protein] reductase: PSm6_13330, fabG_1, PSm6_18620, speA_2, fabG_2, PSm6_46700, PSm6_49330, PSm6_54200, PSm6_59090.
27. (3R)-3-Hydroxypalmitoyl-[acyl-carrier protein] <=> trans-Hexadec-2-enoyl-[acp]. (3R)-3-Hydroxypalmitoyl-[acyl-carrier protein] <=> trans-Hexadec-2-enoyl-[acp] + H2O (R04544, EC 4.2.1.59). Catalysed by 3-hydroxyacyl-[acyl-carrier protein] dehydratase / trans-2-decenoyl-[acyl-carrier protein] isomerase: fabA; 3-hydroxyacyl-[acyl-carrier-protein] dehydratase: fabZ.
28. trans-Hexadec-2-enoyl-[acp] <=> Hexadecanoyl-[acp]. Hexadecanoyl-[acp] + NAD+ <=> trans-Hexadec-2-enoyl-[acp] + NADH + H+ (R04969, EC 1.3.1.9). Catalysed by enoyl-[acyl-carrier protein] reductase I: PSm6_01650. Alternatively: Hexadecanoyl-[acp] + NADP+ <=> trans-Hexadec-2-enoyl-[acp] + NADPH + H+ (R04970, EC 1.3.1.10). Catalysed by enoyl-[acyl-carrier protein] reductase I: PSm6_01650.

Reaction sequence 2 (genes listed for only part of it):
1. Palmitoyl-CoA <=> trans-Hexadec-2-enoyl-CoA. Palmitoyl-CoA + FAD <=> trans-Hexadec-2-enoyl-CoA + FADH2 (R01279, EC 1.3.8.7, 1.3.8.8, 1.3.99.-). Catalysed by acyl-CoA dehydrogenase: PSm6_15030, PSm6_43320, PSm6_57900; long-chain-acyl-CoA dehydrogenase: PSm6_02600, PSm6_32560; acyl-CoA dehydrogenase: PSm6_57990.
2. trans-Hexadec-2-enoyl-CoA <=> (S)-3-Hydroxyhexadecanoyl-CoA. (S)-3-Hydroxyhexadecanoyl-CoA <=> trans-Hexadec-2-enoyl-CoA + H2O (R04738, EC 4.2.1.17). Catalysed by enoyl-CoA hydratase: PSm6_34800, paaF (PSm6_50370); 3-hydroxyacyl-CoA dehydrogenase / enoyl-CoA hydratase / 3-hydroxybutyryl-CoA epimerase: PSm6_59350; 3-hydroxyacyl-CoA dehydrogenase / enoyl-CoA hydratase / 3-hydroxybutyryl-CoA epimerase / enoyl-CoA isomerase: fadB (PSm6_38840).
3. (S)-3-Hydroxyhexadecanoyl-CoA <=> 3-Oxopalmitoyl-CoA. (S)-3-Hydroxyhexadecanoyl-CoA + NAD+ <=> 3-Oxopalmitoyl-CoA + NADH + H+ (R04737, EC 1.1.1.35). Catalysed by 3-hydroxyacyl-CoA dehydrogenase / enoyl-CoA hydratase / 3-hydroxybutyryl-CoA epimerase: PSm6_59350; 3-hydroxyacyl-CoA dehydrogenase / enoyl-CoA hydratase / 3-hydroxybutyryl-CoA epimerase / enoyl-CoA isomerase: fadB.
4. 3-Oxopalmitoyl-CoA <=> Tetradecanoyl-CoA + Acetyl-CoA. Tetradecanoyl-CoA + Acetyl-CoA <=> CoA + 3-Oxopalmitoyl-CoA (R03991, EC 2.3.1.16). Catalysed by acetyl-CoA acyltransferase: PSm6_04040, fadA (PSm6_38850), PSm6_43360.
5. Tetradecanoyl-CoA <=> trans-Tetradec-2-enoyl-CoA. Tetradecanoyl-CoA + FAD <=> trans-Tetradec-2-enoyl-CoA + FADH2 (R03990, EC 1.3.8.7, 1.3.8.8, 1.3.99.-). Catalysed by acyl-CoA dehydrogenase: PSm6_15030, PSm6_43320, PSm6_57900; long-chain-acyl-CoA dehydrogenase: PSm6_02600, PSm6_32560; acyl-CoA dehydrogenase: PSm6_57990.
6. trans-Tetradec-2-enoyl-CoA <=> (S)-3-Hydroxytetradecanoyl-CoA. (S)-3-Hydroxytetradecanoyl-CoA <=> trans-Tetradec-2-enoyl-CoA + H2O (R04740, EC 4.2.1.17). Catalysed by enoyl-CoA hydratase: PSm6_34800, paaF; 3-hydroxyacyl-CoA dehydrogenase / enoyl-CoA hydratase / 3-hydroxybutyryl-CoA epimerase: PSm6_59350; 3-hydroxyacyl-CoA dehydrogenase / enoyl-CoA hydratase / 3-hydroxybutyryl-CoA epimerase / enoyl-CoA isomerase: fadB.
7. (S)-3-Hydroxytetradecanoyl-CoA <=> 3-Oxotetradecanoyl-CoA. (S)-3-Hydroxytetradecanoyl-CoA + NAD+ <=> 3-Oxotetradecanoyl-CoA + NADH (R04739, EC 1.1.1.35). Catalysed by 3-hydroxyacyl-CoA dehydrogenase / enoyl-CoA hydratase / 3-hydroxybutyryl-CoA epimerase: PSm6_59350; 3-hydroxyacyl-CoA dehydrogenase / enoyl-CoA hydratase / 3-hydroxybutyryl-CoA epimerase / enoyl-CoA isomerase: fadB.
8. 3-Oxotetradecanoyl-CoA <=> Lauroyl-CoA + Acetyl-CoA. Lauroyl-CoA + Acetyl-CoA <=> CoA + 3-Oxotetradecanoyl-CoA (R03858, EC 2.3.1.16). Catalysed by acetyl-CoA acyltransferase: PSm6_04040, fadA, PSm6_43360.
9. Lauroyl-CoA <=> 2-trans-Dodecenoyl-CoA. Lauroyl-CoA + FAD <=> 2-trans-Dodecenoyl-CoA + FADH2 (R03857, EC 1.3.8.7, 1.3.8.8, 1.3.99.-). Catalysed by acyl-CoA dehydrogenase: PSm6_15030, PSm6_43320, PSm6_57900; long-chain-acyl-CoA dehydrogenase: PSm6_02600, PSm6_32560; acyl-CoA dehydrogenase: PSm6_57990.
10. 2-trans-Dodecenoyl-CoA <=> (S)-3-Hydroxydodecanoyl-CoA. (S)-3-Hydroxydodecanoyl-CoA <=> 2-trans-Dodecenoyl-CoA + H2O (R04170, EC 4.2.1.17). Catalysed by enoyl-CoA hydratase: PSm6_34800, paaF; 3-hydroxyacyl-CoA dehydrogenase / enoyl-CoA hydratase / 3-hydroxybutyryl-CoA epimerase: PSm6_59350; 3-hydroxyacyl-CoA dehydrogenase / enoyl-CoA hydratase / 3-hydroxybutyryl-CoA epimerase / enoyl-CoA isomerase: fadB.
11. (S)-3-Hydroxydodecanoyl-CoA <=> 3-Oxododecanoyl-CoA. (S)-3-Hydroxydodecanoyl-CoA + NAD+ <=> 3-Oxododecanoyl-CoA + NADH + H+ (R04741, EC 1.1.1.35). Catalysed by 3-hydroxyacyl-CoA dehydrogenase / enoyl-CoA hydratase / 3-hydroxybutyryl-CoA epimerase: PSm6_59350; 3-hydroxyacyl-CoA dehydrogenase / enoyl-CoA hydratase / 3-hydroxybutyryl-CoA epimerase / enoyl-CoA isomerase: fadB.
12. 3-Oxododecanoyl-CoA <=> Decanoyl-CoA + Acetyl-CoA. Decanoyl-CoA + Acetyl-CoA <=> CoA + 3-Oxododecanoyl-CoA (R04742, EC 2.3.1.16). Catalysed by acetyl-CoA acyltransferase: PSm6_04040, fadA, PSm6_43360.
13. Decanoyl-CoA <=> trans-Dec-2-enoyl-CoA. Decanoyl-CoA + FAD <=> trans-Dec-2-enoyl-CoA + FADH2 (R04754, EC 1.3.8.7, 1.3.8.8, 1.3.99.-). Catalysed by acyl-CoA dehydrogenase: PSm6_15030, PSm6_43320, PSm6_57900; long-chain-acyl-CoA dehydrogenase: PSm6_02600, PSm6_32560; acyl-CoA dehydrogenase: PSm6_57990.
14. trans-Dec-2-enoyl-CoA <=> (S)-Hydroxydecanoyl-CoA. (S)-Hydroxydecanoyl-CoA <=> trans-Dec-2-enoyl-CoA + H2O (R04744, EC 4.2.1.17). Catalysed by enoyl-CoA hydratase: PSm6_34800, paaF; 3-hydroxyacyl-CoA dehydrogenase / enoyl-CoA hydratase / 3-hydroxybutyryl-CoA epimerase: PSm6_59350; 3-hydroxyacyl-CoA dehydrogenase / enoyl-CoA hydratase / 3-hydroxybutyryl-CoA epimerase / enoyl-CoA isomerase: fadB.
15. (S)-Hydroxydecanoyl-CoA <=> 3-Oxodecanoyl-CoA. Reaction R04743. No gene is listed for this step.
16. 3-Oxodecanoyl-CoA <=> Octanoyl-CoA + Acetyl-CoA. Octanoyl-CoA + Acetyl-CoA <=> CoA + 3-Oxodecanoyl-CoA (R03778, EC 2.3.1.16). Catalysed by acetyl-CoA acyltransferase: PSm6_04040, fadA, PSm6_43360.
17. Octanoyl-CoA <=> trans-Oct-2-enoyl-CoA. Octanoyl-CoA + FAD <=> trans-Oct-2-enoyl-CoA + FADH2 (R03777, EC 1.3.8.7, 1.3.8.8, 1.3.99.-). Catalysed by acyl-CoA dehydrogenase: PSm6_15030, PSm6_43320, PSm6_57900; long-chain-acyl-CoA dehydrogenase: PSm6_02600, PSm6_32560; acyl-CoA dehydrogenase: PSm6_57990.
18. trans-Oct-2-enoyl-CoA <=> (S)-3-Hydroxyoctanoyl-CoA. (S)-3-Hydroxyoctanoyl-CoA <=> trans-Oct-2-enoyl-CoA + H2O (R04746, EC 4.2.1.17). Catalysed by enoyl-CoA hydratase: PSm6_34800, paaF; 3-hydroxyacyl-CoA dehydrogenase / enoyl-CoA hydratase / 3-hydroxybutyryl-CoA epimerase: PSm6_59350; 3-hydroxyacyl-CoA dehydrogenase / enoyl-CoA hydratase / 3-hydroxybutyryl-CoA epimerase / enoyl-CoA isomerase: fadB.
19. (S)-3-Hydroxyoctanoyl-CoA <=> 3-Oxooctanoyl-CoA. (S)-3-Hydroxyoctanoyl-CoA + NAD+ <=> 3-Oxooctanoyl-CoA + NADH + H+ (R04745, EC 1.1.1.35). Catalysed by 3-hydroxyacyl-CoA dehydrogenase / enoyl-CoA hydratase / 3-hydroxybutyryl-CoA epimerase: PSm6_59350; 3-hydroxyacyl-CoA dehydrogenase / enoyl-CoA hydratase / 3-hydroxybutyryl-CoA epimerase / enoyl-CoA isomerase: fadB.
20. 3-Oxooctanoyl-CoA <=> Hexanoyl-CoA + Acetyl-CoA. Hexanoyl-CoA + Acetyl-CoA <=> CoA + 3-Oxooctanoyl-CoA (R04747, EC 2.3.1.16). Catalysed by acetyl-CoA acyltransferase: PSm6_04040, fadA, PSm6_43360.
21. Hexanoyl-CoA <=> trans-Hex-2-enoyl-CoA. Hexanoyl-CoA + FAD <=> trans-Hex-2-enoyl-CoA + FADH2 (R04751, EC 1.3.8.1, 1.3.8.7, 1.3.8.8, 1.3.99.-). Catalysed by butyryl-CoA dehydrogenase: PSm6_53560; acyl-CoA dehydrogenase: PSm6_15030, PSm6_43320, PSm6_57900; long-chain-acyl-CoA dehydrogenase: PSm6_02600, PSm6_32560; acyl-CoA dehydrogenase: PSm6_57990.
22. trans-Hex-2-enoyl-CoA <=> (S)-Hydroxyhexanoyl-CoA. (S)-Hydroxyhexanoyl-CoA <=> trans-Hex-2-enoyl-CoA + H2O (R04749, EC 4.2.1.17). Catalysed by enoyl-CoA hydratase: PSm6_34800, paaF; 3-hydroxyacyl-CoA dehydrogenase / enoyl-CoA hydratase / 3-hydroxybutyryl-CoA epimerase: PSm6_59350; 3-hydroxyacyl-CoA dehydrogenase / enoyl-CoA hydratase / 3-hydroxybutyryl-CoA epimerase / enoyl-CoA isomerase: fadB.
23. (S)-Hydroxyhexanoyl-CoA <=> 3-Oxohexanoyl-CoA. (S)-Hydroxyhexanoyl-CoA + NAD+ <=> 3-Oxohexanoyl-CoA + NADH + H+ (R04748, EC 1.1.1.35). Catalysed by 3-hydroxyacyl-CoA dehydrogenase / enoyl-CoA hydratase / 3-hydroxybutyryl-CoA epimerase: PSm6_59350; 3-hydroxyacyl-CoA dehydrogenase / enoyl-CoA hydratase / 3-hydroxybutyryl-CoA epimerase / enoyl-CoA isomerase: fadB.
24. 3-Oxohexanoyl-CoA <=> Butanoyl-CoA + Acetyl-CoA. Acetyl-CoA + Butanoyl-CoA <=> CoA + 3-Oxohexanoyl-CoA (R01177, EC 2.3.1.16, 2.3.1.9). Catalysed by acetyl-CoA C-acetyltransferase: atoB_1 (PSm6_03880), PSm6_10940, PSm6_12510, PSm6_13320, atoB_2 (PSm6_44950), PSm6_53570, PSm6_59360; acetyl-CoA acyltransferase: PSm6_04040, fadA, PSm6_43360.
25. Butanoyl-CoA <=> Crotonoyl-CoA. Butanoyl-CoA + FAD <=> FADH2 + Crotonoyl-CoA (R01175, EC 1.3.8.1, 1.3.8.7, 1.3.99.-). Catalysed by butyryl-CoA dehydrogenase: PSm6_53560; acyl-CoA dehydrogenase: PSm6_15030, PSm6_43320, PSm6_57900; acyl-CoA dehydrogenase: PSm6_57990.
26. Crotonoyl-CoA <=> (S)-3-Hydroxybutanoyl-CoA. (S)-3-Hydroxybutanoyl-CoA <=> Crotonoyl-CoA + H2O (R03026, EC 4.2.1.17). Catalysed by enoyl-CoA hydratase: PSm6_34800, paaF; 3-hydroxyacyl-CoA dehydrogenase / enoyl-CoA hydratase / 3-hydroxybutyryl-CoA epimerase: PSm6_59350; 3-hydroxyacyl-CoA dehydrogenase / enoyl-CoA hydratase / 3-hydroxybutyryl-CoA epimerase / enoyl-CoA isomerase: fadB.
27. (S)-3-Hydroxybutanoyl-CoA <=> Acetoacetyl-CoA. (S)-3-Hydroxybutanoyl-CoA + NAD+ <=> Acetoacetyl-CoA + NADH + H+ (R01975, EC 1.1.1.35). Catalysed by 3-hydroxyacyl-CoA dehydrogenase / enoyl-CoA hydratase / 3-hydroxybutyryl-CoA epimerase: PSm6_59350; 3-hydroxyacyl-CoA dehydrogenase / enoyl-CoA hydratase / 3-hydroxybutyryl-CoA epimerase / enoyl-CoA isomerase: fadB.
28. Acetoacetyl-CoA <=> Acetyl-CoA. 2 Acetyl-CoA <=> CoA + Acetoacetyl-CoA (R00238, EC 2.3.1.16, 2.3.1.9). Catalysed by acetyl-CoA C-acetyltransferase: atoB_1, PSm6_10940, PSm6_12510, PSm6_13320, atoB_2, PSm6_53570, PSm6_59360; acetyl-CoA acyltransferase: PSm6_04040, fadA, PSm6_43360.

Reaction sequence 3:
1. Acetyl-CoA + Oxaloacetate <=> Citrate. Citrate + CoA <=> Acetyl-CoA + H2O + Oxaloacetate (R00351, EC 2.3.3.1, 2.3.3.5). Catalysed by citrate synthase: gltA (PSm6_60530); 2-methylcitrate synthase: prpC (PSm6_40430).
2. Citrate <=> Isocitrate. Citrate <=> cis-Aconitate + H2O (R01325, EC 4.2.1.3). Catalysed by aconitate hydratase: acnA (PSm6_60720); aconitate hydratase 2 / 2-methylisocitrate dehydratase: PSm6_40730. Then: Isocitrate <=> cis-Aconitate + H2O (R01900, EC 4.2.1.3). Catalysed by aconitate hydratase: acnA; aconitate hydratase 2 / 2-methylisocitrate dehydratase: PSm6_40730. Alternatively: Citrate <=> Isocitrate (R01324, EC 4.2.1.3). Catalysed by aconitate hydratase: acnA; aconitate hydratase 2 / 2-methylisocitrate dehydratase: PSm6_40730.
3. Isocitrate <=> 2-Oxoglutarate. Isocitrate + NADP+ <=> Oxalosuccinate + NADPH + H+ (R01899, EC 1.1.1.42). Catalysed by isocitrate dehydrogenase: icd (PSm6_47500). Then: Oxalosuccinate <=> 2-Oxoglutarate + CO2 (R00268, EC 1.1.1.42). Catalysed by isocitrate dehydrogenase: icd. Alternatively: Isocitrate + NADP+ <=> 2-Oxoglutarate + CO2 + NADPH + H+ (R00267, EC 1.1.1.42). Catalysed by isocitrate dehydrogenase: icd.
4. 2-Oxoglutarate + Enzyme N6-(lipoyl)lysine => [Dihydrolipoyllysine-residue succinyltransferase] S-succinyldihydrolipoyllysine. 2-Oxoglutarate + Thiamin diphosphate <=> 3-Carboxy-1-hydroxypropyl-ThPP + CO2 (R00621, EC 1.2.4.2). Catalysed by 2-oxoglutarate dehydrogenase E1 component: sucA (PSm6_60480). Then: 3-Carboxy-1-hydroxypropyl-ThPP + Enzyme N6-(lipoyl)lysine <=> [Dihydrolipoyllysine-residue succinyltransferase] S-succinyldihydrolipoyllysine + Thiamin diphosphate (R03316, EC 1.2.4.2). Catalysed by 2-oxoglutarate dehydrogenase E1 component: sucA. Alternatively: 2-Oxoglutarate + Enzyme N6-(lipoyl)lysine <=> [Dihydrolipoyllysine-residue succinyltransferase] S-succinyldihydrolipoyllysine + CO2 (R01700, EC 1.2.4.2). Catalysed by 2-oxoglutarate dehydrogenase E1 component: sucA.
5. [Dihydrolipoyllysine-residue succinyltransferase] S-succinyldihydrolipoyllysine => Succinyl-CoA + Enzyme N6-(dihydrolipoyl)lysine. Succinyl-CoA + Enzyme N6-(dihydrolipoyl)lysine <=> CoA + [Dihydrolipoyllysine-residue succinyltransferase] S-succinyldihydrolipoyllysine (R02570, EC 2.3.1.61). Catalysed by 2-oxoglutarate dehydrogenase E2 component (dihydrolipoamide succinyltransferase): sucB (PSm6_60470).
6. Enzyme N6-(dihydrolipoyl)lysine <=> Enzyme N6-(lipoyl)lysine. Enzyme N6-(dihydrolipoyl)lysine + NAD+ <=> Enzyme N6-(lipoyl)lysine + NADH + H+ (R07618, EC 1.8.1.4). Catalysed by dihydrolipoyl dehydrogenase: lpd3 (PSm6_49880), lpdG (PSm6_60460).
7. Succinyl-CoA <=> Succinate. ATP + Succinate + CoA <=> ADP + Orthophosphate + Succinyl-CoA (R00405, EC 6.2.1.5). Catalysed by succinyl-CoA synthetase alpha subunit: sucD (PSm6_60440); succinyl-CoA synthetase beta subunit: sucC (PSm6_60450). Alternatively: Succinyl-CoA + Acetate <=> Acetyl-CoA + Succinate (R10343, EC 2.8.3.18). Catalysed by succinyl-CoA:acetate CoA-transferase: PSm6_18930.
8. Succinate <=> Fumarate. Quinone + Succinate <=> Hydroquinone + Fumarate (R02164, EC 1.3.5.1). Catalysed by succinate dehydrogenase flavoprotein subunit: sdhA (PSm6_60500); succinate dehydrogenase iron-sulfur subunit: sdhB (PSm6_60490); succinate dehydrogenase cytochrome b subunit: PSm6_60520; succinate dehydrogenase membrane anchor subunit: sdhD (PSm6_60510).
9. Fumarate <=> (S)-Malate. (S)-Malate <=> Fumarate + H2O (R01082, EC 4.2.1.2). Catalysed by fumarate hydratase, class I: PSm6_33570; fumarate hydratase, class II: fumC2 (PSm6_04000), fumC1 (PSm6_32180).
10. (S)-Malate <=> Oxaloacetate. (S)-Malate + Quinone <=> Oxaloacetate + Hydroquinone (R00361, EC 1.1.5.4). Catalysed by malate dehydrogenase (quinone): mqo2 (PSm6_11140), mqo1 (PSm6_58040).

Reaction sequence 4:
1. 5-Phospho-alpha-D-ribose 1-diphosphate + L-Glutamine <=> 5-Phosphoribosylamine. 5-Phosphoribosylamine + Diphosphate + L-Glutamate <=> L-Glutamine + 5-Phospho-alpha-D-ribose 1-diphosphate + H2O (R01072, EC 2.4.2.14). Catalysed by amidophosphoribosyltransferase: purF (PSm6_37890).
2. 5-Phosphoribosylamine <=> 5'-Phosphoribosylglycinamide. ATP + 5-Phosphoribosylamine + Glycine <=> ADP + Orthophosphate + 5'-Phosphoribosylglycinamide (R04144, EC 6.3.4.13). Catalysed by phosphoribosylamine---glycine ligase: purD (PSm6_13780).
3. 5'-Phosphoribosylglycinamide <=> 5'-Phosphoribosyl-N-formylglycinamide. 10-Formyltetrahydrofolate + 5'-Phosphoribosylglycinamide <=> Tetrahydrofolate + 5'-Phosphoribosyl-N-formylglycinamide (R04325, EC 2.1.2.2). Catalysed by phosphoribosylglycinamide formyltransferase 1: purN (PSm6_06590). Alternatively: Formate + ATP + 5'-Phosphoribosylglycinamide <=> ADP + Orthophosphate + 5'-Phosphoribosyl-N-formylglycinamide (R06974, EC 6.3.1.21). Catalysed by phosphoribosylglycinamide formyltransferase 2: purT (PSm6_08860).
4. 5'-Phosphoribosyl-N-formylglycinamide <=> 2-(Formamido)-N1-(5'-phosphoribosyl)acetamidine. ATP + 5'-Phosphoribosyl-N-formylglycinamide + L-Glutamine + H2O <=> ADP + Orthophosphate + 2-(Formamido)-N1-(5'-phosphoribosyl)acetamidine + L-Glutamate (R04463, EC 6.3.5.3). Catalysed by phosphoribosylformylglycinamidine synthase: purL (PSm6_08940).
5. 2-(Formamido)-N1-(5'-phosphoribosyl)acetamidine <=> Aminoimidazole ribotide. ATP + 2-(Formamido)-N1-(5'-phosphoribosyl)acetamidine <=> ADP + Orthophosphate + Aminoimidazole ribotide (R04208, EC 6.3.3.1). Catalysed by phosphoribosylformylglycinamidine cyclo-ligase: purM (PSm6_06580).
6. Aminoimidazole ribotide <=> 5-Carboxyamino-1-(5-phospho-D-ribosyl)imidazole. ATP + Aminoimidazole ribotide + HCO3- <=> ADP + Orthophosphate + 5-Carboxyamino-1-(5-phospho-D-ribosyl)imidazole (R07404, EC 6.3.4.18). Catalysed by 5-(carboxyamino)imidazole ribonucleotide synthase: purK (PSm6_19210).
7. 5-Carboxyamino-1-(5-phospho-D-ribosyl)imidazole <=> 1-(5-Phospho-D-ribosyl)-5-amino-4-imidazolecarboxylate (R07405, EC 5.4.99.18). Catalysed by 5-(carboxyamino)imidazole ribonucleotide mutase: purE (PSm6_19220).
8. 1-(5-Phospho-D-ribosyl)-5-amino-4-imidazolecarboxylate <=> 1-(5'-Phosphoribosyl)-5-amino-4-(N-succinocarboxamide)-imidazole. ATP + 1-(5-Phospho-D-ribosyl)-5-amino-4-imidazolecarboxylate + L-Aspartate <=> ADP + Orthophosphate + 1-(5'-Phosphoribosyl)-5-amino-4-(N-succinocarboxamide)-imidazole (R04591, EC 6.3.2.6). Catalysed by phosphoribosylaminoimidazole-succinocarboxamide synthase: purC (PSm6_06090).
9. 1-(5'-Phosphoribosyl)-5-amino-4-(N-succinocarboxamide)-imidazole <=> 1-(5'-Phosphoribosyl)-5-amino-4-imidazolecarboxamide. 1-(5'-Phosphoribosyl)-5-amino-4-(N-succinocarboxamide)-imidazole <=> Fumarate + 1-(5'-Phosphoribosyl)-5-amino-4-imidazolecarboxamide (R04559, EC 4.3.2.2). Catalysed by adenylosuccinate lyase: purB (PSm6_47460).
10. 1-(5'-Phosphoribosyl)-5-amino-4-imidazolecarboxamide <=> 1-(5'-Phosphoribosyl)-5-formamido-4-imidazolecarboxamide. 10-Formyltetrahydrofolate + 1-(5'-Phosphoribosyl)-5-amino-4-imidazolecarboxamide <=> Tetrahydrofolate + 1-(5'-Phosphoribosyl)-5-formamido-4-imidazolecarboxamide (R04560, EC 2.1.2.3). Catalysed by phosphoribosylaminoimidazolecarboxamide formyltransferase / IMP cyclohydrolase: purH (PSm6_13760).
11. 1-(5'-Phosphoribosyl)-5-formamido-4-imidazolecarboxamide <=> IMP. IMP + H2O <=> 1-(5'-Phosphoribosyl)-5-formamido-4-imidazolecarboxamide (R01127, EC 3.5.4.10). Catalysed by phosphoribosylaminoimidazolecarboxamide formyltransferase / IMP cyclohydrolase: purH.

Reaction sequence 5:
1. Pyruvate <=> (S)-2-Acetolactate. (S)-2-Acetolactate + CO2 <=> 2 Pyruvate (R00226, EC 2.2.1.6). Catalysed by acetolactate synthase I/II/III large subunit: ilvI (PSm6_12030), PSm6_23000, PSm6_41170; acetolactate synthase I/III small subunit: ilvH (PSm6_12020).
2. (S)-2-Acetolactate <=> 3-Hydroxy-3-methyl-2-oxobutanoic acid (R05071, EC 1.1.1.86). Catalysed by ketol-acid reductoisomerase: ilvC (PSm6_12000).
3. 3-Hydroxy-3-methyl-2-oxobutanoic acid => (R)-2,3-Dihydroxy-3-methylbutanoate. (R)-2,3-Dihydroxy-3-methylbutanoate + NADP+ <=> 3-Hydroxy-3-methyl-2-oxobutanoic acid + NADPH + H+ (R04440, EC 1.1.1.86). Catalysed by ketol-acid reductoisomerase: ilvC.

This pathway is Metabolic pathways - Pseudomonas solani Sm006.
KEGG pathway psoa01100
Class: Pathway map
